Path2Models BMID000000140863: Terpenoid backbone biosynthesis
Organism: Dichelobacter nodosus (strain VCS1703A)
12 reactions and 15 genes.
The model assigns no subsystems; reactions are grouped by the KEGG pathway of their KEGG reaction, so a group may be only a fragment of its pathway. Arrows are two-way because the pipeline did not curate directions.

reaction | equation | compartment | EC | gene rule | PMID
MNXR2982_i: acetyl-CoA:acetoacetyl-CoA C-acetyltransferase (thioester-hydrolysing, carboxymethyl-forming) | H(+) + CoA + (3S)-3-hydroxy-3-methylglutaryl-CoA(5-) <-> acetoacetyl-CoA(4-) + H2O + acetyl-CoA(4-) | intracellular | 2.3.3.10, 4.1.3.5 | DNO_RS03935 [DNO_0799] | -
MNXR2981_i: (R)-Mevalonate:NADP+ oxidoreductase (CoA acylating) | 2 H(+) + (3S)-3-hydroxy-3-methylglutaryl-CoA(5-) + 2 NADPH <-> CoA + (R)-mevalonate + 2 NADP(+) | intracellular | 1.1.1.34 | DNO_RS03925 [DNO_0797] or MetaCyc_GHHS_794_MONOMER | -
MNXR3507_i: ATP:(R)-mevalonate 5-phosphotransferase | H(+) + (R)-5-phosphonatomevalonate(3-) + ADP <-> ATP + (R)-mevalonate | intracellular | 2.7.1.36 | DNO_RS02370 [DNO_0489] or MetaCyc_GHHS_797_MONOMER | -
MNXR14942_i: (R)-Mevalonate:NAD+ oxidoreductase (CoA-acetylating) | 2 H(+) + 2 NADH(2-) + (3S)-3-hydroxy-3-methylglutaryl-CoA(5-) <-> CoA + (R)-mevalonate + 2 NAD(+) | intracellular | 1.1.1.88 | DNO_RS03925 [DNO_0797] | -
MNXR55657_i: Isopentenyl-diphosphate delta3-delta2-isomerase | Dimethylallyl diphosphate <-> Isopentenyl diphosphate | intracellular | 5.3.3.2 | fni [DNO_0798] or MetaCyc_GHHS_795_MONOMER | -
MNXR55296_i: ATP:(R)-5-diphosphomevalonate carboxy-lyase (adding ATP; isopentenyl-diphosphate-forming) | H(+) + CO(2) + ADP + Isopentenyl diphosphate + phosphate <-> ATP + (R)-Mevalonate-5-diphosphate | intracellular | 4.1.1.33 | mvaD [DNO_0504] or MetaCyc_GHHS_505_MONOMER | -
MNXR55839_i: ATP:(R)-5-phosphomevalonate phosphotransferase | (R)-Mevalonate-5-diphosphate + ADP <-> H(+) + ATP + (R)-5-phosphonatomevalonate(3-) | intracellular | 2.7.4.2 | - | -
MNXR55238_i: GPPSYN-RXN | Dimethylallyl diphosphate + Isopentenyl diphosphate <-> Geranyl diphosphate + diphosphate(3-) | intracellular | 2.5.1.1, 2.5.1.10, 2.5.1.29 | DNO_RS03160 [DNO_0648] or MetaCyc_GHHS_648_MONOMER | -
MNXR55607_i: Geranyl-diphosphate:isopentenyl-diphosphate geranyltrans-transferase | Geranyl diphosphate + Isopentenyl diphosphate <-> diphosphate(3-) + Farnesyl diphosphate | intracellular | 2.5.1.1, 2.5.1.10, 2.5.1.29 | DNO_RS03160 [DNO_0648] or MetaCyc_GHHS_648_MONOMER | -
MNXR55990_i: (2E,6E)-farnesyl-diphosphate:isopentenyl-diphosphate cistransferase (adding 8 isopentenyl units) | Farnesyl diphosphate + 8 Isopentenyl diphosphate <-> 8 diphosphate(3-) + Undecaprenyl diphosphate | intracellular | 2.5.1.31 | uppS [DNO_0719] or MetaCyc_GHHS_719_MONOMER | -
MNXR55805_i: (2E,6E)-farnesyl-diphosphate:isopentenyl-diphosphate farnesyltranstransferase (adding 5 isopentenyl units) | Farnesyl diphosphate + 5 Isopentenyl diphosphate <-> 5 diphosphate(3-) + all-trans-Octaprenyl diphosphate | intracellular | 2.5.1.90 | DNO_RS04660 [DNO_0945] | -
MNXR1819_i: 1-Deoxy-D-xylulose-5-phosphate pyruvate-lyase (carboxylating) | H(+) + pyruvate + D-glyceraldehyde 3-phosphate <-> CO(2) + 1-deoxy-D-xylulose 5-phosphate(2-) | intracellular | 2.2.1.7 | MetaCyc_GHHS_1032_MONOMER | -